# Cardiolipin Biosynthesis CL(10:0/i-13:0/a-21:0/a-25:0) (SMP0180855, PW182547)

Organism: Homo sapiens
Category: Metabolite Pathway / Metabolic

## Summary
Cardiolipin (CL) is an important component of the inner mitochondrial membrane where it constitutes about 20% of the total lipid composition. It is essential for the optimal function of numerous enzymes that are involved in mitochondrial energy metabolism (Wikipedia). Cardiolipin biosynthesis occurs mainly in the mitochondria, but there also exists an alternative synthesis route for CDP-diacylglycerol that takes place in the endoplasmic reticulum. This second route may supplement this pathway. All membrane-localized enzymes are coloured dark green in the image. First, dihydroxyacetone phosphate (or glycerone phosphate) from glycolysis is used by the cytosolic enzyme glycerol-3-phosphate dehydrogenase [NAD(+)] to synthesize sn-glycerol 3-phosphate. Second, the mitochondrial outer membrane enzyme glycerol-3-phosphate acyltransferase esterifies an acyl-group to the sn-1 position of sn-glycerol 3-phosphate to form 1-acyl-sn-glycerol 3-phosphate (lysophosphatidic acid or LPA). Third, the enzyme 1-acyl-sn-glycerol-3-phosphate acyltransferase converts LPA into phosphatidic acid (PA or 1,2-diacyl-sn-glycerol 3-phosphate) by esterifying an acyl-group to the sn-2 position of the glycerol backbone. PA is then transferred to the inner mitochondrial membrane to continue cardiolipin synthesis. Fourth, magnesium-dependent phosphatidate cytidylyltransferase catalyzes the conversion of PA into CDP-diacylglycerol. Fifth, CDP-diacylglycerol--glycerol-3-phosphate 3-phosphatidyltransferase synthesizes phosphatidylglycerophosphate (PGP). Sixth, phosphatidylglycerophosphatase and protein-tyrosine phosphatase dephosphorylates PGP to form phosphatidylglycerol (PG). Last, cardiolipin synthase catalyzes the synthesis of cardiolipin by transferring a phosphatidyl group from a second CDP-diacylglycerol to PG. It requires a divalent metal cation cofactor.

## Proteins
Glycerol-3-phosphate dehydrogenase [NAD(+)], cytoplasmic (GPD1, P21695); 1-Acyl-sn-glycerol-3-phosphate acyltransferase epsilon (AGPAT5, Q9NUQ2); Phosphatidate cytidylyltransferase 2 (CDS2, O95674); CDP-diacylglycerol--glycerol-3-phosphate 3-phosphatidyltransferase, mitochondrial (PGS1, Q32NB8); Phosphatidylglycerophosphatase and protein-tyrosine phosphatase 1 (PTPMT1, Q8WUK0); Cardiolipin synthase (CRLS1, Q9UJA2); Glycerol-3-phosphate acyltransferase

## Genes in the diagram
GPAM

## Metabolites
CDP-DG(a-21:0/a-25:0); Coenzyme A; Cytidine monophosphate; Cytidine triphosphate; Decanoyl-CoA; Dihydroxyacetone phosphate; Glycerol 3-phosphate; Hydrogen Ion; Isotridecanoyl-CoA; LysoPA(10:0/0:0); NAD; NADH; PA(10:0/i-13:0); PG(16:0/16:0); Phosphate; Pyrophosphate; Water

## Reactions among these elements
1. Dihydroxyacetone phosphate + NADH => Glycerol 3-phosphate + NAD; enzyme: Glycerol-3-phosphate dehydrogenase [NAD(+)], cytoplasmic (GPD1)
2. Decanoyl-CoA + Glycerol 3-phosphate => Coenzyme A + LysoPA(10:0/0:0); enzyme: Glycerol-3-phosphate acyltransferase (GPAM), glycerol-3-phosphate acyltransferase
3. LysoPA(10:0/0:0) + Isotridecanoyl-CoA => Coenzyme A + PA(10:0/i-13:0); enzyme: 1-Acyl-sn-glycerol-3-phosphate acyltransferase epsilon

## References
PMID 16678169, PMID 21173190, PMID 22409430, PMID 18238778, PMID 24549054, PMID 7772607, PMID 14702039, PMID 17974005